Nucleotide Metabolism in Gracilibacillus timonensis Marseille P2481
Subsystem of EMBL GEMs Gracilibacillus timonensis Marseille P2481, a genome-scale metabolic model of Gracilibacillus timonensis Marseille P2481. It holds 6 reactions and 4 genes.
The model file names no subsystems; reactions are grouped by the subsystem or pathway that their identifiers have in BiGG, VMH, KEGG or MetaCyc, so a group may be only a fragment of its pathway.

1. Adenylate kinase (Inorganic triphosphate) (ADK2), EC 2.7.4.3
   AMP + Inorganic triphosphate <=> ADP + Diphosphate  (cytosol)
   Genes: WP_066189264.1

2. CMP deaminase (CMPDAi), EC 3.5.4.12
   CMP + H+ + H2O => Ammonium + UMP  (cytosol)
   Genes: WP_066194198.1

3. CTP synthase  NH3 (CTPS1), EC 6.3.4.2
   ATP + Ammonium + UTP => ADP + CTP + 2 H+ + Phosphate  (cytosol)
   Genes: WP_066188135.1

4. 5-Methylcytosine aminohydrolase (MCSNAH), EC 3.5.4.1
   H+ + H2O + 5-Methylcytosine <=> Ammonium + Thymine  (cytosol)
   Genes: WP_066195203.1

5. Nicotinamide adenine dinucleotide phosphate cyclase (NADPC)
   NADP+ => NMN + 3',5'-cyclic adenosine monophosphate-2'-phosphate  (cytosol)

6. 3',5'-cyclic adenylate-2'-phosphate 2'-phosphatase (CAMPP)
   H2O + 3',5'-cyclic adenosine monophosphate-2'-phosphate => CAMP + H+ + Phosphate  (cytosol)